AGORA2 Staphylococcus epidermidis VCU028: Nucleotide interconversion
Organism: Staphylococcus epidermidis VCU028
69 reactions and 50 genes.

1. 2,3-Cyclic UMP 3-nucleotidohydrolase, EC 3.1.4.16
   2,3-cyclic UMP(1-) + H2O → 3-UMP(2-) + H+  (cytosol)
   Genes: SEVCU028_RS01155 or SEVCU028_RS06480

2. 2,3-Cyclic CMP 3-nucleotidohydrolase, EC 3.1.4.16
   2,3-Cyclic CMP + H2O → 3-cmp + H+  (cytosol)
   Genes: SEVCU028_RS01155 or SEVCU028_RS06480

3. 2,3-Cyclic AMP 3-nucleotidohydrolase, EC 3.1.4.16
   2,3-Cyclic AMP + H2O → 3-AMP(2-) + H+  (cytosol)
   Genes: SEVCU028_RS06480 or SEVCU028_RS01155

4. 2,3-Cyclic GMP 3-nucleotidohydrolase, EC 3.1.4.16
   2,3-Cyclic GMP + H2O → 3-GMP + H+  (cytosol)
   Genes: SEVCU028_RS01155 or SEVCU028_RS06480

5. Adenylate Kinase, EC 2.7.4.3
   AMP + ATP ⇌ 2 ADP  (cytosol)
   Genes: 904317.3.768_17.peg

6. adenylate kinase (Inorganic triphosphate), EC 2.7.4.3
   AMP + triphosphate(5-) ⇌ ADP + Diphosphate  (cytosol)
   Genes: SEVCU028_RS07600 or EQW00_RS03655

7. Adentylate Kinase (GTP), EC 2.7.4.10, 2.7.4.4
   AMP + GTP ⇌ ADP + GDP  (cytosol)
   Genes: 904317.3.768_17.peg

8. Adenylate Cyclase, EC 4.6.1.1
   ATP → 3,5-cyclic AMP(1-) + Diphosphate  (cytosol)
   Genes: (SEVCU028_RS01015 or EQW00_RS09200) or (SEVCU028_RS01015 or EQW00_RS09200)

9. Adenosine Kinase, EC 2.7.1.20, 2.7.1.74
   Adenosine + ATP → ADP + AMP + H+  (cytosol)
   Genes: WP_001830774.1 or SEVCU028_RS09540

10. ADPribose Diphosphatase, EC 3.6.1.13
   ADPribose + H2O → AMP + 2 H+ + alpha-D-Ribose 5-phosphate  (cytosol)
   Genes: EQW00_RS06765 or SEVCU028_RS10390

11. 3, 5-Bisphosphate Nucleotidase, EC 3.1.3.7, 3.1.3.97
   H2O + adenosine 3,5-bismonophosphate(4-) → AMP + phosphate  (cytosol)

12. ATPcytidine 5-Phosphotransferase, EC 2.7.1.213, 2.7.1.48
   ATP + Cytidine → ADP + CMP + H+  (cytosol)
   Genes: SEVCU028_RS09865 or udk

13. cytidine kinase (GTP), EC 2.7.1.213, 2.7.1.48
   Cytidine + GTP → CMP + GDP + H+  (cytosol)
   Genes: SEVCU028_RS09865 or udk

14. Cytidylate Kinase (CMP), EC 2.7.4.14, 2.7.4.25
   ATP + CMP ⇌ ADP + CDP  (cytosol)
   Genes: SEVCU028_RS10465 or WP_002439971.1

15. adenylate kinase (CTP)
   AMP + CTP ⇌ ADP + CDP  (cytosol)
   Genes: 904317.3.768_17.peg

16. Nucleoside-Diphosphate Kinase (ATP:CDP), EC 2.7.4.6
   ATP + CDP ⇌ ADP + CTP  (cytosol)
   Genes: SEVCU028_RS10505 or ndk

17. ribonucleoside-triphosphate reductase (CTP), EC 1.17.4.2
   CTP + Reduced thioredoxin → dCTP + H2O + Oxidized thioredoxin  (cytosol)
   Genes: SEVCU028_RS11015

18. adenylate kinase (dCTP)
   AMP + dCTP ⇌ ADP + dCDP  (cytosol)
   Genes: 904317.3.768_17.peg

19. Cytidylate Kinase (dCMP), EC 2.7.4.13, 2.7.4.14, 2.7.4.25
   ATP + dCMP ⇌ ADP + dCDP  (cytosol)
   Genes: WP_002439971.1 or SEVCU028_RS10465

20. Nucleoside-Diphosphate Kinase (ATP:dCDP), EC 2.7.4.6
   ATP + dCDP ⇌ ADP + dCTP  (cytosol)
   Genes: SEVCU028_RS10505 or ndk

21. Ribonucleoside-Diphosphate Reductase (CDP), EC 1.17.4.1
   CDP + Reduced thioredoxin → dCDP + H2O + Oxidized thioredoxin  (cytosol)
   Genes: SEVCU028_RS08060 and SEVCU028_RS08050 and SEVCU028_RS08055

22. Deoxyadenosine Kinase, EC 2.7.1.145, 2.7.1.74, 2.7.1.76
   ATP + 2-deoxyadenosine → ADP + dAMP(2-) + H+  (cytosol)
   Genes: (WP_002469116.1 or SEVCU028_RS03325 or SEVCU028_RS03330) and (SEVCU028_RS03330 or SEVCU028_RS03325)

23. ATP:AMP Phosphotransferase Ec:2.7.4.11
   ATP + dAMP(2-) ⇌ ADP + dADP  (cytosol)
   Genes: SEVCU028_RS07600 or EQW00_RS03655

24. adenylate kinase (dATP)
   AMP + dATP ⇌ ADP + dADP  (cytosol)
   Genes: 904317.3.768_17.peg

25. guanylate kinase (GMPdATP), EC 2.7.4.8
   dATP + GMP ⇌ dADP + GDP  (cytosol)
   Genes: gmk or SEVCU028_RS06860

26. Nucleoside-Diphosphate Kinase (ATP:dADP), EC 2.7.4.6
   ATP + dADP ⇌ ADP + dATP  (cytosol)
   Genes: SEVCU028_RS10505 or ndk

27. Deoxyuridine Kinase (ATP:Deoxyuridine), EC 2.7.1.145, 2.7.1.21
   ATP + Deoxyuridine → ADP + dUMP + H+  (cytosol)
   Genes: (SEVCU028_RS05550 or WP_001829979.1) or WP_002468764.1

28. Thymidylate Synthase, EC 2.1.1.45
   dUMP + 5,10-Methylenetetrahydrofolate → 7,8-Dihydrofolate + dTMP  (cytosol)
   Genes: 904317.3.146_20.peg

29. DTMP Kinase, EC 2.7.4.12, 2.7.4.13, 2.7.4.9
   ATP + dTMP → ADP + dTDP  (cytosol)
   Genes: tmk or SEVCU028_RS00760

30. adenylate kinase (dTTP)
   AMP + dTTP ⇌ ADP + dTDP  (cytosol)
   Genes: 904317.3.768_17.peg

31. Nucleoside-Diphosphate Kinase (ATP:dTDP), EC 2.7.4.6
   ATP + dTDP ⇌ ADP + dTTP  (cytosol)
   Genes: SEVCU028_RS10505 or ndk

32. ATP:dUMP Phosphotransferase, EC 3.2.1.18
   ATP + dUMP ⇌ ADP + dUDP  (cytosol)
   Genes: SEVCU028_RS06860 or gmk

33. adenylate kinase (dUTP)
   AMP + dUTP ⇌ ADP + dUDP  (cytosol)
   Genes: 904317.3.768_17.peg

34. Nucleoside-Diphosphate Kinase (ATP:dUDP), EC 2.7.4.6
   ATP + dUDP ⇌ ADP + dUTP  (cytosol)
   Genes: SEVCU028_RS10505 or ndk

35. Deoxyuridine Phosphorylase, EC 2.4.2.1, 2.4.2.2, 2.4.2.3, 2.4.2.4
   Deoxyuridine + phosphate ⇌ 2-Deoxy-D-ribose 1-phosphate + uracil  (cytosol)
   Genes: SEVCU028_RS05455 or (WP_002440546.1 or SEVCU028_RS05465) or WP_002440540.1

36. Guanosine ribohydrolase, EC 3.2.2.1
   Guanosine + H2O → Guanine + D-ribose  (cytosol)
   Genes: SEVCU028_RS02370

37. Inosine hydrolase, EC 3.2.2.8
   H2O + Inosine → Hypoxanthine + D-ribose  (cytosol)
   Genes: SEVCU028_RS02370 or WP_002468832.1

38. Nucleoside-Diphosphate Kinase (ATP:GDP), EC 2.7.4.6
   ATP + GDP ⇌ ADP + GTP  (cytosol)
   Genes: SEVCU028_RS10505 or ndk

39. Nucleoside-Diphosphate Kinase (ATP:DIDP), EC 2.7.4.6
   ATP + dIDP ⇌ ADP + dITP(4-)  (cytosol)
   Genes: ndk

40. Nucleoside-Diphosphate Kinase (ATP:UDP), EC 2.7.4.6
   ATP + UDP ⇌ ADP + UTP  (cytosol)
   Genes: 904317.3.180_16.peg

41. CTP Synthase (NH3), EC 6.3.4.2
   ATP + Ammonium + UTP → ADP + CTP + 2 H+ + phosphate  (cytosol)
   Genes: SEVCU028_RS05515 or (SEVCU028_RS11220 or EQW00_RS09350)

42. UTPcytidine 5-phosphotransferase, EC 2.7.1.48
   Cytidine + UTP → CMP + H+ + UDP  (cytosol)
   Genes: SEVCU028_RS09865 or udk

43. ribonucleoside-triphosphate reductase (UTP), EC 1.17.4.2
   Reduced thioredoxin + UTP → dUTP + H2O + Oxidized thioredoxin  (cytosol)
   Genes: SEVCU028_RS11015

44. Uridine triphosphate:AMP phosphotransferase, EC 2.7.4.10
   AMP + UTP ⇌ ADP + UDP  (cytosol)
   Genes: 904317.3.768_17.peg

45. ATP:nucleoside-phosphate phosphotransferase
   ATP + Nucleoside phosphate ⇌ ADP + Nucleoside diphosphate  (cytosol)
   Genes: SEVCU028_RS06860 or gmk

46. Purine-Nucleoside Phosphorylase (Adenosine), EC 2.4.2.1
   Adenosine + phosphate ⇌ Adenine + alpha-D-Ribose 1-phosphate  (cytosol)
   Genes: SEVCU028_RS05455 or WP_002440540.1

47. Purine-Nucleoside Phosphorylase (Xanthosine), EC 2.4.2.-, 2.4.2.1
   phosphate + xanthosine ⇌ alpha-D-Ribose 1-phosphate + Xanthine  (cytosol)
   Genes: SEVCU028_RS05455 or WP_002440540.1

48. Ribonucleoside-Diphosphate Reductase (ADP), EC 1.17.4.1
   ADP + Reduced thioredoxin → dADP + H2O + Oxidized thioredoxin  (cytosol)
   Genes: SEVCU028_RS08055 and SEVCU028_RS08050 and SEVCU028_RS08060

49. Ribonucleoside-Diphosphate Reductase (GDP), EC 1.17.4.1
   GDP + Reduced thioredoxin → dGDP + H2O + Oxidized thioredoxin  (cytosol)
   Genes: SEVCU028_RS08055 and SEVCU028_RS08050 and SEVCU028_RS08060

50. adenylate kinase (dGTP)
   AMP + dGTP ⇌ ADP + dGDP  (cytosol)
   Genes: 904317.3.768_17.peg

51. Deoxyguanylate Kinase (dGMP:ATP), EC 2.7.4.12, 2.7.4.13, 2.7.4.8
   ATP + dGMP ⇌ ADP + dGDP  (cytosol)
   Genes: (gmk or SEVCU028_RS06860) or (SEVCU028_RS06860 or gmk)

52. Nucleoside-Diphosphate Kinase (ATP:dGDP), EC 2.7.4.6
   ATP + dGDP ⇌ ADP + dGTP  (cytosol)
   Genes: SEVCU028_RS10505 or ndk

53. Ribonucleoside-Diphosphate Reductase (UDP), EC 1.17.4.1
   Reduced thioredoxin + UDP → dUDP + H2O + Oxidized thioredoxin  (cytosol)
   Genes: SEVCU028_RS08050 and SEVCU028_RS08055 and SEVCU028_RS08060

54. ribonucleoside-triphosphate reductase (ATP), EC 1.17.4.2
   ATP + Reduced thioredoxin → dATP + H2O + Oxidized thioredoxin  (cytosol)
   Genes: SEVCU028_RS11015

55. ribonucleoside-triphosphate reductase (GTP), EC 1.17.4.2
   GTP + Reduced thioredoxin → dGTP + H2O + Oxidized thioredoxin  (cytosol)
   Genes: SEVCU028_RS11015

56. Sulfate Adenylyltransferase, EC 2.7.7.4
   ATP + H+ + sulfate → 5-adenylyl sulfate(2-) + Diphosphate  (cytosol)
   Genes: 904317.3.1459_4.peg or 904317.3.1461_11.peg

57. Adenylyl-Sulfate Kinase, EC 2.7.1.25
   5-adenylyl sulfate(2-) + ATP → ADP + H+ + Phosphoadenosine phosphosulfate  (cytosol)
   Genes: 904317.3.74.peg

58. Thymidine Kinase (ATP:Thymidine), EC 2.7.1.145, 2.7.1.21
   ATP + Thymidine → ADP + dTMP + H+  (cytosol)
   Genes: (WP_001829979.1 or SEVCU028_RS05550) or WP_002468764.1

59. UMP Kinase, EC 2.7.4.14, 2.7.4.22, 2.7.4.4
   ATP + UMP ⇌ ADP + UDP  (cytosol)
   Genes: (EQW00_RS03655 or SEVCU028_RS07600) or (gmk or SEVCU028_RS06860)

60. ATP:Deoxyguanosine 5-Phosphotransferase, EC 2.7.1.113
   ATP + Deoxyguanosine → ADP + dGMP + H+  (cytosol)
   Genes: ((SEVCU028_RS03325 or SEVCU028_RS03330 or WP_002469116.1) and (SEVCU028_RS03325 or SEVCU028_RS03330)) or (WP_002469116.1 or SEVCU028_RS03325 or SEVCU028_RS03330)

61. Guanosine Aminohydrolase, EC 3.5.4.15
   Guanosine + H2O + H+ ⇌ Ammonium + xanthosine  (cytosol)
   Genes: SEVCU028_RS00450

62. Xanthosine hydrolase, EC 3.2.2.8
   H2O + xanthosine → D-ribose + Xanthine  (cytosol)
   Genes: SEVCU028_RS02370

63. Adenylosuccinate Synthase, EC 6.3.4.4
   L-aspartate + GTP + IMP → N6-(1,2-Dicarboxyethyl)-AMP + GDP + 2 H+ + phosphate  (cytosol)
   Genes: 904317.3.1132.peg

64. ITPcytidine 5-phosphotransferase, EC 2.7.4.14
   Cytidine + ITP(3-) → CMP + H+ + IDP(3-)  (cytosol)
   Genes: WP_002439971.1 or SEVCU028_RS10465

65. Nucleoside-Diphosphate Kinase (ATP:IDP), EC 2.7.4.6
   ATP + IDP(3-) ⇌ ADP + ITP(3-)  (cytosol)
   Genes: SEVCU028_RS10505 or ndk

66. Guanylate Kinase (GMP:ATP), EC 2.7.4.8
   ATP + GMP ⇌ ADP + GDP  (cytosol)
   Genes: (SEVCU028_RS06860 or gmk) or (gmk or SEVCU028_RS06860)

67. GMP Reductase, EC 1.7.1.7
   GMP + 2 H+ + NADPH → IMP + NADP+ + Ammonium  (cytosol)
   Genes: 904317.3.1079.peg

68. IMP Dehydrogenase, EC 1.1.1.205
   H2O + IMP + NAD+ → H+ + NADH + Xanthosine 5-phosphate  (cytosol)
   Genes: 904317.3.1760_19.peg

69. GMP Synthase, EC 6.3.5.2
   ATP + L-glutamine + H2O + Xanthosine 5-phosphate → AMP + L-glutamate + GMP + 2 H+ + Diphosphate  (cytosol)
   Genes: 904317.3.1759_17.peg